umbelliferone biosynthesis in Roseicyclus elongatus
Subsystem of Roseibacterium-elongatum (paromita98/RECONSTRUCTION-OF-GENOME-SCALE-METABOLIC-MODEL), a genome-scale metabolic model of Roseicyclus elongatus. It holds 6 reactions and 3 genes.

1. 4-Coumarate:CoA ligase (AMP-forming) (rxn01182_c0), EC 6.2.1.12
   ATP + CoA + 4-Coumarate → PPi + H+ + AMP + 4-Coumaroyl-CoA  (cytosol)
   KEGG R01616; MetaNetX MNXR94998

2. Caffeate:CoA ligase (AMP-forming) (rxn01427_c0), EC 6.2.1.12
   ATP + CoA + Caffeate → PPi + H+ + AMP + Caffeoyl-CoA  (cytosol)
   KEGG R01943; MetaNetX MNXR96446

3. Ferulate:CoA ligase (AMP-forming) (rxn01571_c0), EC 6.2.1.34
   ATP + CoA + Ferulate → PPi + H+ + AMP + Feruloyl-CoA  (cytosol)
   Genes: NZ_CP004372_1_176562_175000 or NZ_CP004372_1_564909_566279 or NZ_CP004372_1_686528_685026
   KEGG R02194; MetaNetX MNXR99582

4. Sinapate:CoA ligase (AMP-forming) (rxn01590_c0), EC 6.2.1.12
   ATP + CoA + Sinapate → PPi + H+ + AMP + Sinapoyl-CoA  (cytosol)
   KEGG R02221; MetaNetX MNXR107386

5. trans-Cinnamate:CoA ligase (AMP-forming) (rxn01613_c0), EC 6.2.1.12
   ATP + CoA + (E)-Cinnamate → PPi + H+ + AMP + Cinnamoyl-CoA  (cytosol)
   KEGG R02255; MetaNetX MNXR107411

6. 4-coumarate:CoA ligase (AMP-forming) (rxn04437_c0), EC 6.2.1.12
   ATP + CoA + 5-Hydroxyferulate → PPi + AMP + 5-Hydroxyferuloyl-CoA  (cytosol)
   KEGG R06583; MetaNetX MNXR110369